Cholesterol metabolism in Lysinibacillus sphaericus C3 41
Subsystem of AGORA2 Lysinibacillus sphaericus C3 41, a genome-scale metabolic model of Lysinibacillus sphaericus C3 41, version 2.01. It holds 4 reactions and 4 genes.
Reactions are grouped by the subsystem they have in other AGORA2 strains.

1. Dimethylallyltranstransferase (DMATT), EC 2.5.1.1
   Dimethylallyl diphosphate + Isopentenyl diphosphate -> Geranyl diphosphate + Diphosphate  (cytoplasm)
   Genes: unknown genes and g.1506.peg.2666 and unknown gene

2. Geranyltranstransferase (GRTT), EC 2.5.1.10
   Geranyl diphosphate + Isopentenyl diphosphate -> Farnesyl diphosphate + Diphosphate  (cytoplasm)
   Genes: (g.1506.peg.2666 and unknown genes or g.1506.peg.2666

3. Farnesyltranstransferase (FRTT), EC 2.5.1.29
   Farnesyl diphosphate + Isopentenyl diphosphate -> 2-trans,6-trans,10-trans-geranylgeranyl diphosphate(3-) + Diphosphate  (cytoplasm)
   Genes: g.1506.peg.1746 or g.1506.peg.1504

4. Farnesyltranstransferase (Trans, Trans, Cis-Geranylgeranyl Diphosphate-Generating) (FT), EC 2.5.1.-
   Farnesyl diphosphate + Isopentenyl diphosphate -> Diphosphate + trans,trans,cis-Geranylgeranyl diphosphate  (cytoplasm)
   Genes: g.1506.peg.596

Genes: g.1506.peg.2666, g.1506.peg.1746, g.1506.peg.1504, g.1506.peg.596